Thiamine metabolism in Escherichia coli PA41
Subsystem of AGORA2 Escherichia coli PA41, a genome-scale metabolic model of Escherichia coli PA41, version 2.01. It holds 14 reactions and 14 genes.

1. 4-amino-5-hydroxymethyl-2-methylpyrimidine synthetase (AHMMPS)
   5-amino-1-(5-phospho-D-ribosyl)imidazole + H2O => 4-Amino-5-hydroxymethyl-2-methylpyrimidine + glycolaldehyde + 0.5 O2 + phosphate  (cytosol)
   Genes: BF00_RS02550

2. hydroxymethylpyrimidine kinase (ATP) (HMPK1), EC 2.7.1.49
   4-Amino-5-hydroxymethyl-2-methylpyrimidine + ATP => 4-Amino-2-methyl-5-phosphomethylpyrimidine + ADP + H+  (cytosol)
   Genes: BF00_RS12085

3. phosphomethylpyrimidine kinase (PMPK), EC 2.7.4.7
   4-Amino-2-methyl-5-phosphomethylpyrimidine + ATP => 2-Methyl-4-amino-5-hydroxymethylpyrimidine diphosphate + ADP  (cytosol)
   Genes: 1005509.3.2802_18.peg

4. thiamine-phosphate diphosphorylase (TMPPP), EC 2.5.1.3
   2-Methyl-4-amino-5-hydroxymethylpyrimidine diphosphate + 4-Methyl-5-(2-phosphoethyl)-thiazole + H+ => Diphosphate + Thiamin monophosphate  (cytosol)
   Genes: BF00_RS02555

5. Thiamin Phosphatase (THMP), EC 3.1.3.1, 3.1.3.100, 3.1.3.2
   H2O + Thiamin monophosphate => phosphate + Thiamin  (cytosol)

6. thiamine kinase (TMK), EC 2.7.1.89
   ATP + Thiamin => ADP + H+ + Thiamin monophosphate  (cytosol)
   Genes: BF00_RS18465

7. thiamine-phosphate kinase (TMPK), EC 2.7.4.16
   ATP + Thiamin monophosphate => ADP + Thiamine diphosphate  (cytosol)
   Genes: BF00_RS22895

8. Thiamine-phosphate diphosphorylase (TMPPP_1)
   2-Methyl-4-amino-5-hydroxymethylpyrimidine diphosphate + 4-Methyl-5-[2-(phosphonooxy)ethyl]-1,3-thiazole-2-carboxylate + 2 H+ <=> CO2 + Diphosphate + Thiamin monophosphate  (cytosol)
   Genes: 1005509.3.4864_5.peg

9. 4-amino-2-methyl-5-phosphomethylpyrimidine synthetase (AMPMS2)
   5-amino-1-(5-phospho-D-ribosyl)imidazole + H2O + NAD+ => 4-Amino-2-methyl-5-phosphomethylpyrimidine + 2 Formate + 3 H+ + NADH  (cytosol)

10. 4-amino-2-methyl-5-phosphomethylpyrimidine synthetase (AMPMS3)
   5-amino-1-(5-phospho-D-ribosyl)imidazole + S-Adenosyl-L-methionine => 4-Amino-2-methyl-5-phosphomethylpyrimidine + carbon monoxide + 5-Deoxyadenosine + Formate + 2 H+ + L-methionine  (cytosol)
   Genes: 1005509.3.4865_16.peg

11. hydroxyethylthiazole kinase (HETZK), EC 2.7.1.50
   4-Methyl-5-(2-hydroxyethyl)-thiazole + ATP => 4-Methyl-5-(2-phosphoethyl)-thiazole + ADP + H+  (cytosol)
   Genes: BF00_RS12080

12. tRNA uracil 4-sulfurtransferase (THII)
   Adenylyl-[ThiS protein] + S-sulfanylcysteine-[IscS protein] + NADPH <=> AMP + HS-[IscS protein] + NADP+ + Thiocarboxy-[ThiS protein]  (cytosol)
   Genes: 1005509.3.570_15.peg

13. Thiazole synthase (DXYTST)
   1-deoxy-D-xylulose 5-phosphate + Iminoglycine + Thiocarboxy-[ThiS protein] <=> 2-[(2R,5Z)-2-Carboxy-4-methylthiazol-5(2H)-ylidene]ethyl phosphate + 2 H2O + H+ + [ThiS protein]  (cytosol)
   Genes: 1005509.3.4861.peg

14. thiazole phosphate synthesis (THZPSN)
   ATP + L-cysteine + 1-deoxy-D-xylulose 5-phosphate + L-tyrosine => 4-Hydroxy-benzyl alcohol + 4-Methyl-5-(2-phosphoethyl)-thiazole + L-alanine + AMP + CO2 + H2O + H+ + Diphosphate  (cytosol)
   Genes: unknown gene and BF00_RS02570 and unknown gene and BF00_RS02560 and unknown gene and BF00_RS02565